A KEGG organism pathway
Organism: Mycobacterium canettii CIPT 140070008 (Prokaryotes > Bacteria > Actinomycetota > Mycobacterium)
The steps and any description are KEGG's general ones. This genome's genes are matched to them by orthology.

Reaction sequence 1:
(1) D-Glucose 1-phosphate => dTDP-glucose. dTTP + D-Glucose 1-phosphate <=> Diphosphate + dTDP-glucose (R02328, EC 2.7.7.24). Catalysed by glucose-1-phosphate thymidylyltransferase: rmlA (BN43_10369).
(2) dTDP-glucose => dTDP-4-oxo-6-deoxy-D-glucose. dTDP-glucose <=> dTDP-4-oxo-6-deoxy-D-glucose + H2O (R06513, EC 4.2.1.46). Catalysed by dTDP-glucose 4,6-dehydratase: rmlB (BN43_70132), rfbB (BN43_90296).
(3) dTDP-4-oxo-6-deoxy-D-glucose <=> dTDP-4-dehydro-beta-L-rhamnose (R06514, EC 5.1.3.13). Catalysed by dTDP-4-dehydrorhamnose 3,5-epimerase: rmlC (BN43_70133).
(4) dTDP-4-dehydro-beta-L-rhamnose => dTDP-L-rhamnose. dTDP-L-rhamnose + NADP+ <=> dTDP-4-dehydro-beta-L-rhamnose + NADPH + H+ (R02777, EC 1.1.1.133). Catalysed by dTDP-4-dehydrorhamnose reductase: rmlD (BN43_60277).

Further reactions:
  D-Glucose 1-phosphate <=> D-Glucose 6-phosphate (R08639, EC 5.4.2.2). Catalysed by phosphoglucomutase: pgm (BN43_60057).
  D-Glucose 6-phosphate <=> 1D-myo-Inositol 3-phosphate (R07324, EC 5.5.1.4). Catalysed by myo-inositol-1-phosphate synthase: ino (BN43_10055).
  1D-myo-Inositol 3-phosphate => myo-Inositol. 1D-myo-Inositol 3-phosphate + H2O <=> myo-Inositol + Orthophosphate (R01187, EC 3.1.3.25). Catalysed by myo-inositol-1(or 4)-monophosphatase: impA (BN43_30719), suhB (BN43_40375).
  D-Glucose => D-Glucose 6-phosphate. ATP + D-Glucose <=> ADP + D-Glucose 6-phosphate (R00299, EC 2.7.1.2). Catalysed by glucokinase: BN43_20074.

This pathway is Streptomycin biosynthesis - Mycobacterium canettii CIPT 140070008.
KEGG pathway mcv00521
Class: Metabolism > Biosynthesis of other secondary metabolites

Streptomycin is an aminocyclitol-aminoglycoside antibiotic produced by Streptomyces griseus. Streptomycin consists of aminocyclitol (streptidine), 6-deoxyhexose (streptose), and N-methyl-L-glucosamine moieties, which are formed by independent biosynthetic pathways. All of the moieties are derived from D-glucose. The streptidine moiety is synthesized via myo-inositol, which is then oxidized at C-1 and transaminated to give scyllo-inosamine. After phosphorylation, the compound is transamidinated by arginine. The same procedure is repeated at the C-3 position. The streptose moiety is made from D-glucose via a dTDP-glucose pathway. The exact biosynthetic route for the N-methyl-L-glucosamine moiety is unknown, though the biosynthetic gene cluster have been proposed.

Modules complete in this genome:
  dTDP-L-Rha biosynthesis, Glc-1P => dTDP-L-Rha (M00793)
